One subsystem of SRR9220613.asm1 (Gibbons-Lab/2021_microbiome_course_data), a genome-scale metabolic model of an organism or community that the file does not name: 7 reactions and 10 genes.
The model file names no subsystems; reactions are grouped by the subsystem or pathway that their identifiers have in BiGG, VMH, KEGG or MetaCyc, so a group may be only a fragment of its pathway.

1. Iron transport from ferric dicitrate via ABC system  periplasm
   ATP [cytosol] + Fe(III)dicitrate [periplasm] + H2O [cytosol] → ADP [cytosol] + Fe(III)dicitrate [cytosol] + H+ [cytosol] + Phosphate [cytosol]
   Genes: k141_22_478 or (k141_18_232 and k141_18_233 and k141_18_234)

2. Ferric dicitrate chelation
   2 Citrate + Iron (Fe3+) ⇌ Fe(III)dicitrate  (cytosol)
   Genes: none (spontaneous)

3. Ferric dicitrate reductase  fmn
   2 Fe(III)dicitrate + Reduced FMN → 4 Citrate + 2 Fe2+ + FMN C17H19N4O9P + 2 H+  (cytosol)
   Genes: k141_23_53

4. Ferrypioverdine  Pputida specific  Ton dependent transport
   Ferrypyoverdine P putida KT2440 specific [extracellular space] + H+ [periplasm] → Ferrypyoverdine P putida KT2440 specific [periplasm] + H+ [cytosol]
   Genes: k141_22_243 and k141_22_244 and k141_39_313

5. Ferrypyoverdine  dissociation reduction  Pputida specific
   2 Ferrypyoverdine P putida KT2440 specific + Reduced pyrroloquinoline-quinone ⇌ 2 Fe2+ + 2 H+ + Pyrroloquinoline-quinone + 2 Pyoverdine P putida specific  (periplasm)

6. Pyoverdine export system
   ATP [cytosol] + H2O [cytosol] + Pyoverdine P putida specific [periplasm] → ADP [cytosol] + H+ [cytosol] + Phosphate [cytosol] + Pyoverdine P putida specific [extracellular space]
   Genes: k141_16_18 and k141_30_152

7. Ferripyoverdine complex formation  P putida KT2440 specific
   Iron (Fe3+) + Pyoverdine P putida specific ⇌ Ferrypyoverdine P putida KT2440 specific  (extracellular space)
   Genes: none (spontaneous)

Subsystem: Iron uptake and metabolism